One subsystem of AGORA2 Moraxella catarrhalis BC7, a genome-scale metabolic model of Moraxella catarrhalis BC7, version 2.01: 20 reactions and 23 genes.
Reactions are grouped by the subsystem they have in other AGORA2 strains.

reaction | equation | compartment | EC | gene rule | PMID
Aldehyde Dehydrogenase (Acetaldehyde, NAD) | Acetaldehyde + Water + Nicotinamide adenine dinucleotide → Acetate + 2 proton + Nicotinamide adenine dinucleotide - reduced | cytoplasm | 1.2.1.3, 1.2.1.5 | E9S_RS02260 or E9S_RS02255 or WP_003669178.1 | -
Enolase | D-Glycerate 2-phosphate ⇌ Water + Phosphoenolpyruvate | cytoplasm | 4.2.1.11 | 857575.3.1515_3.peg | -
Fructose-Bisphosphate Aldolase | D-Fructose 1,6-bisphosphate ⇌ Dihydroxyacetone phosphate + Glyceraldehyde 3-phosphate | cytoplasm | 4.1.2.13 | 857575.3.950_5.peg | -
Triose-Phosphate Isomerase | Dihydroxyacetone phosphate ⇌ Glyceraldehyde 3-phosphate | cytoplasm | 5.3.1.1 | 857575.3.1277_45.peg | -
Glyceraldehyde-3-Phosphate Dehydrogenase | Glyceraldehyde 3-phosphate + Nicotinamide adenine dinucleotide + hydrogenphosphate ⇌ 3-Phospho-D-glyceroyl phosphate + proton + Nicotinamide adenine dinucleotide - reduced | cytoplasm | 1.2.1.12, 1.2.1.59 | 857575.3.412_11.peg | -
Diphosphoglyceromutase | 3-Phospho-D-glyceroyl phosphate ⇌ 2,3-bisphosphonato-D-glycerate(5-) + proton | cytoplasm | 5.4.2.4 | E9S_RS01025 or DQN50_RS08605 [WP_003660407.1] | -
Phosphoglycerate Kinase | 3-Phospho-D-glycerate + ATP ⇌ 3-Phospho-D-glyceroyl phosphate + ADP | cytoplasm | 2.7.2.3 | 857575.3.948_30.peg | -
Fructose-Bisphosphatase | D-Fructose 1,6-bisphosphate + Water → D-Fructose 6-phosphate + hydrogenphosphate | cytoplasm | 3.1.3.11 | 857575.3.673_8.peg | -
beta-D-Glucose 6-phosphate ketol-isomerase | beta-D-glucose 6-phosphate ⇌ D-Fructose 6-phosphate | cytoplasm | 5.3.1.9 | E9S_RS00890 or WP_003668769.1 | -
Glucose-6-Phosphate Isomerase | D-Glucose 6-phosphate ⇌ D-Fructose 6-phosphate | cytoplasm | 5.3.1.9 | 857575.3.188_27.peg | -
L-Lactate Dehydrogenase | L-lactate + Nicotinamide adenine dinucleotide ⇌ proton + Nicotinamide adenine dinucleotide - reduced + Pyruvate | cytoplasm | 1.1.1.27 | E9S_RS05150 or E9S_RS05150 | -
phosphoenolpyruvate synthase | ATP + Water + Pyruvate → AMP + 2 proton + Phosphoenolpyruvate + hydrogenphosphate | cytoplasm | 2.7.9.2 | E9S_RS03885 or WP_003659972.1 | -
pyruvate dehydrogenase (dihydrolipoamide) reversible | S-Acetyldihydrolipoamide + Coenzyme A ⇌ Acetyl-CoA + dihydrolipoamide | cytoplasm | 2.3.1.12 | E9S_RS04815 | -
pyruvate dehydrogenase (dihydrolipoamide dehydrogenase) | dihydrolipoamide + Nicotinamide adenine dinucleotide → proton + lipoamide + Nicotinamide adenine dinucleotide - reduced | cytoplasm | 1.8.1.4 | E9S_RS06465 or E9S_RS07895 | -
Phosphoenolpyruvate Carboxykinase (GTP) | GTP + Oxaloacetate → Carbon dioxide + GDP + Phosphoenolpyruvate | cytoplasm | 4.1.1.32 | 857575.3.979_21.peg | -
Phosphofructokinase | ATP + D-Tagatose 6-phosphate → ADP + proton + D-Tagatose 1,6-biphosphate | cytoplasm | 2.7.1.11 | ispE [WP_003656316.1] | -
Phosphoglycerate Mutase | D-Glycerate 2-phosphate ⇌ 3-Phospho-D-glycerate | cytoplasm | 5.4.2.1, 5.4.2.11, 5.4.2.12 | 857575.3.916_34.peg | -
Phosphoglucomutase | D-Glucose 1-phosphate ⇌ D-Glucose 6-phosphate | cytoplasm | 5.4.2.2, 5.4.2.5, 5.4.2.8 | - | -
alpha-D-Glucose 6-phosphate ketol-isomerase | D-Glucose 6-phosphate ⇌ beta-D-glucose 6-phosphate | cytoplasm | 5.3.1.9 | E9S_RS00890 or WP_003668769.1 | -
D-Glyceraldehyde:NAD+ Oxidoreductase Ec:1.2.1.3 | D-Glyceraldehyde + Water + Nicotinamide adenine dinucleotide ⇌ D-glycerate + 2 proton + Nicotinamide adenine dinucleotide - reduced | cytoplasm | 1.2.1.3 | E9S_RS02260 or E9S_RS02255 or WP_003669178.1 | -

Genes: E9S_RS02260, E9S_RS02255, WP_003669178.1, E9S_RS01025, DQN50_RS08605, 857575.3.1515_3.peg, 857575.3.950_5.peg, 857575.3.673_8.peg, E9S_RS00890, WP_003668769.1, 857575.3.412_11.peg, E9S_RS05150, E9S_RS04815, E9S_RS06465, E9S_RS07895, 857575.3.979_21.peg, ispE, 857575.3.188_27.peg, 857575.3.948_30.peg, 857575.3.916_34.peg, E9S_RS03885, WP_003659972.1, 857575.3.1277_45.peg

Subsystem: Glycolysis/gluconeogenesis